blankName (saracardoso/Metabolic_Models): Tyrosine metabolism
Organism: Homo sapiens
53 reactions and 40 genes.

1. MAR04681, EC 4.1.1.28
   H+ + phenylalanine -> CO2 + phenethylamine  (cytosol)
   Genes: DDC

2. MAR04682, EC 1.4.3.4, 1.4.3.21
   H2O + O2 + phenethylamine -> H+ + H2O2 + NH3 + phenylacetaldehyde  (cytosol)
   Genes: AOC1 or MAOB or AOC3 or AOC2 or MAOA Closed in the default model.

3. MAR04683, EC 1.2.1.5, 1.2.1.39
   H2O + NAD+ + phenylacetaldehyde -> 2 H+ + NADH + phenylacetate  (cytosol)
   Genes: ALDH3B1 or ALDH3A1 or ALDH3B2 or ALDH1A3
   Evidence: PMID 15230339 Closed in the default model.

4. MAR04686, EC 1.2.1.5
   2 H+ + NADPH + phenylacetate -> H2O + NADP+ + phenylacetaldehyde  (cytosol)
   Genes: ALDH3B1 or ALDH3A1 or ALDH3B2 or ALDH1A3
   Evidence: PMID 17379813, 18621017 Closed in the default model.

5. Formation of Tyraminium
   H+ + NADPH + O2 + phenethylamine -> H2O + NADP+ + tyramine  (cytosol)
   Evidence: PMID 23683503

6. MAR08535, EC 2.8.2.1
   PAPS + tyramine -> H+ + PAP + tyramine-O-sulfate  (cytosol)
   Genes: SULT1A1 or SULT1A2 or SULT1A4 or SULT1A3 Closed in the default model.

7. Formation of Dopamine
   H+ + NADPH + O2 + tyramine -> dopamine + H2O + NADP+  (cytosol)
   Evidence: PMID 23683503

8. MAR07689, EC 2.8.2.1
   dopamine + PAPS -> dopamine-3-O-sulfate + H+ + PAP  (cytosol)
   Genes: SULT1A1 or SULT1A2 or SULT1A4 or SULT1A3

9. Dopamine 4-O-Sulfotransferase, EC 2.8.2.1
   dopamine + PAPS -> H+ + PAP + Dopamine 4-O-Sulphate  (cytosol)
   Genes: SULT1A1 or SULT1A3
   Evidence: PMID 23683503

10. Dopamine 4-O-Glucuronidation, EC 2.4.1.17
   dopamine + UDP-glucuronate -> H+ + UDP + Dopamine-4-O-Glucuronide  (cytosol)
   Genes: (CHPF and CHSY1) or CSGALNACT1 or CSGALNACT2 or CHSY3
   Evidence: PMID 19116261

11. Dopamine 3-O-Glucuronidation, EC 2.4.1.17
   dopamine + UDP-glucuronate -> H+ + UDP + Dopamine-3-O-Glucuronide  (cytosol)
   Genes: (CHPF and CHSY1) or CSGALNACT1 or CSGALNACT2 or CHSY3
   Evidence: PMID 23683503

12. Tyrosinase: Dopamine Oxidation, EC 1.14.18.1
   2 dopamine + O2 -> 2 dopamine-O-quinone + 2 H2O  (cytosol)
   Genes: TYR
   Evidence: PMID 10563835

13. Dopamine-O-Quinone Cysteine Addition
   cysteine + dopamine-O-quinone -> 5-S-Cysteinyldopamine  (cytosol)
   Evidence: PMID 9952424 Closed in the default model.

14. MAR04702, EC 4.1.1.-
   homogentisate + NADPH + O2 -> CO2 + gentisate aldehyde + H2O + NADP+  (cytosol)

15. MAR04703, EC 1.2.1.29
   gentisate aldehyde + H2O + NAD+ -> 2,5-dihydroxybenzoate + 2 H+ + NADH  (cytosol)
   Genes: AOX1
   Evidence: PMID 11569919, 16143537

16. MAR04704, EC 1.2.3.1
   gentisate aldehyde + H2O + O2 -> 2,5-dihydroxybenzoate + H+ + H2O2  (cytosol)
   Genes: AOX1
   Evidence: PMID 11569919, 16143537 Closed in the default model.

17. MAR07701, EC 1.11.1.-, 1.6.3.1
   H+ + NADPH + O2 -> H2O2 + NADP+  (cytosol)
   Genes: DUOX1 or DUOX2 Closed in the default model.

18. MAR08094
   noradrenaline + PAPS -> H+ + norepinephrine sulfate + PAP  (cytosol)
   Genes: SULT1A3

19. MAR08529, EC 1.4.3.6, 1.4.3.21, 1.4.3.22
   H2O + methylamine + O2 -> formaldehyde + H+ + H2O2 + NH3  (cytosol)
   Genes: AOC1 or AOC3 or AOC2 Closed in the default model.

20. MAR03935, EC 4.4.1.22
   formaldehyde + GSH <-> hydroxymethylglutathione  (cytosol)
   Genes: HMGCL

21. MAR08530, EC 1.1.1.1
   formaldehyde + GSH + NAD+ -> formylglutathione + H+ + NADH  (cytosol)
   Genes: ADHFE1 or ADH6 or ADH1A or ADH7 or ADH1B or ADH5 or ADH4 or ADH1C Closed in the default model.

22. MAR08534, EC 2.8.2.1
   PAPS + triiodothyronine -> 3,5,3-triiodothyronine-4-sulfate + H+ + PAP  (cytosol)
   Genes: SULT1A1 or SULT1A2 or SULT1A4 or SULT1A3 Closed in the default model.

23. MAR08537, EC 1.14.16.2
   O2 + tetrahydrobiopterin + tyrosine -> 4alpha-hydroxytetrahydrobiopterin + L-dopa  (cytosol)
   Genes: TH Closed in the default model.

24. MAR08542, EC 1.14.18.1
   2 L-dopa + O2 -> 2 H2O + 2 L-dopaquinone  (cytosol)
   Genes: TYR

25. MAR08541, EC 1.14.18.1
   O2 + 2 tyrosine -> 2 L-dopa  (cytosol)
   Genes: TYR Closed in the default model.

26. Methylamine Oxidase, EC 1.4.3.6
   H2O + methylamine + O2 -> formaldehyde + H2O2 + NH4+  (cytosol)
   Genes: AOC1 or AOC3 or AOC2
   Evidence: PMID 11136547, 14715500, 9131641 Closed in the default model.

27. Acetylation of Tyrosine, EC 2.3.1.1
   acetyl-CoA + tyrosine -> CoA + H+ + N-Acetyl-Tyrosine  (mitochondria)
   Evidence: PMID 7705801, 2507878, 11005799 Closed in the default model.

28. Alternative Route for Formation of Succinylacetone, from Fumarylacetoacetate
   fumarylacetoacetate + H+ + NADH -> NAD+ + Succinyl-Acetoacetate  (cytosol)
   Evidence: PMID 270706, 8790725, 12052898, 16448836, 7246125, 8776026

29. Alternative Route for Formation of Succinylacetone, from Succinyl-Acetoacetate
   H+ + Succinyl-Acetoacetate -> CO2 + Succinylacetone  (cytosol)
   Evidence: PMID 270706, 8790725, 12052898, 16448836, 7246125, 8776026

30. Alternative Route for Formation of Succinylacetone, from Maleylacetoacetate
   4-maleylacetoacetate + H+ + NADH -> NAD+ + Succinyl-Acetoacetate  (cytosol)
   Evidence: PMID 270706, 8790725, 12052898, 16448836, 7246125, 8776026 Closed in the default model.

31. Formation of Vanilpyruvic Acid from Vanilalanine, EC 2.6.1.2
   3-O-methyldopa + AKG -> glutamate + Vanilpyruvic Acid  (cytosol)
   Genes: GPT2 or GPT Closed in the default model.

32. Formation of Vanil-Lactate
   H+ + NADH + Vanilpyruvic Acid -> NAD+ + Vanil-Lactate  (cytosol) Closed in the default model.

33. Acetylation of 3-Methoxy-Tyrosine
   acetyl-CoA + 3-O-methyldopa -> CoA + H+ + N-Acetylvanilalanine  (mitochondria) Closed in the default model.

34. 3, 4-Dihydroxyphenylethanol:NADP+ Reductase, EC 1.1.1.2
   3,4-dihydroxyphenylacetaldehyde + H+ + NADPH -> NADP+ + 3,4-Dihydroxyphenylethanol  (cytosol)
   Genes: AKR1A1
   Evidence: PMID 10797558

35. Gamma-Glutamyltransferase, EC 2.3.2.2
   H2O + 5-S-glutathionyl-L-dopa -> glutamate + 5-S-Cysteinylglycine Dopa  (extracellular)
   Genes: GGT5
   Evidence: PMID 9195564 Closed in the default model.

36. Cysteinylglycine Dipeptidase
   H2O + 5-S-Cysteinylglycine Dopa -> glycine + 5-S-cysteinyldopa  (extracellular)
   Evidence: PMID 9195564 Closed in the default model.

37. MAR04685, EC 1.2.1.5, 1.2.1.39
   H2O + NAD+ + phenylacetaldehyde -> 2 H+ + NADH + phenylacetate  (mitochondria)
   Genes: ALDH3B1 or ALDH3A1 or ALDH3B2 or ALDH1A3
   Evidence: PMID 15230339 Closed in the default model.

38. MAR04687, EC 1.2.1.5
   2 H+ + NADPH + phenylacetate -> H2O + NADP+ + phenylacetaldehyde  (mitochondria)
   Genes: ALDH3B1 or ALDH3A1 or ALDH3B2 or ALDH1A3
   Evidence: PMID 17379813, 18621017 Closed in the default model.

39. MAR06988, EC 1.11.1.8
   2 H+ + H2O2 + 2 iodide -> 2 H2O + iodine  (cytosol)
   Genes: TPO

40. MAR08543, EC 1.11.1.8
   3-iodo-L-tyrosine + iodine -> 3,5-diiodo-L-tyrosine + H+ + iodide  (cytosol)
   Genes: TPO

41. MAR08544, EC 1.11.1.8
   iodine + tyrosine -> 3-iodo-L-tyrosine + H+ + iodide  (cytosol)
   Genes: TPO

42. MAR08533, EC 1.14.18.1
   2 2-carboxy-2,3-dihydro-5,6-dihydroxyindole + O2 -> 2 H2O + 2 L-dopachrome  (cytosol)
   Genes: TYR Closed in the default model.

43. MAR09733
   H+ + L-dopachrome -> CO2 + 5,6-dihydroxyindole  (cytosol) Closed in the default model.

44. MAR09734, EC 1.14.18.1
   O2 + 2 5,6-dihydroxyindole -> 2 H2O + 2 indole-5,6-quinone  (cytosol)
   Genes: TYR Closed in the default model.

45. MAR08540
   5,6-dihydroxyindole-2-carboxylate + O2 + indole-5,6-quinone -> H2O + eumelanin  (cytosol) Closed in the default model.

46. RE3198C
   H+ + L-dopachrome + NADH -> 2-carboxy-2,3-dihydro-5,6-dihydroxyindole + NAD+  (cytosol)
   Evidence: PMID 11744399 Closed in the default model.

47. L-Dopachrome Decarboxylation
   H+ + L-dopachrome -> CO2 + dopaminochrome  (cytosol)
   Evidence: PMID 23683503 Closed in the default model.

48. 2, 3-Dihydro-1H-Indole-5, 6-Dione Tautomerization
   2,3-Dihydro-1H-Indole-5,6-Dione <-> dopaminochrome  (cytosol)

49. Tyrosinase: 5, 6-Dihydroxyindole Oxygen Oxidoreductase, EC 1.14.18.1
   2 dopaminochrome + O2 -> 2 H2O + 2 indole-5,6-quinone  (cytosol)
   Genes: TYR
   Evidence: PMID 24548101 Closed in the default model.

50. Leukoaminochrome Autoxidation
   leukoaminochrome + O2 -> H2O2 + 2,3-Dihydro-1H-Indole-5,6-Dione  (cytosol)
   Evidence: PMID 22966478

51. Dt-Diaphorase: NADP Quinone Oxireductase
   H+ + NADPH + 2,3-Dihydro-1H-Indole-5,6-Dione -> leukoaminochrome + NADP+  (cytosol)
   Genes: NQO1
   Evidence: PMID 22966478

52. Dt-Diaphorase: NAD Quinone Oxireductase
   H+ + NADH + 2,3-Dihydro-1H-Indole-5,6-Dione -> leukoaminochrome + NAD+  (cytosol)
   Genes: NQO1
   Evidence: PMID 22966478

53. 2, 3-Dihydro-1H-Indole-5, 6-Dione Glutathione Conjugation, EC 2.5.1.18
   GSH + 2,3-Dihydro-1H-Indole-5,6-Dione -> 4-S-Glutathionyl-5,6-Dihydroxyindoline  (cytosol)
   Genes: GSTM2
   Evidence: PMID 24548101 Closed in the default model.

Genes: HMGCL, DDC, AOC1, MAOB, AOC3, AOC2, MAOA, ALDH3B1, ALDH3A1, ALDH3B2, ALDH1A3, AOX1, TPO, SULT1A1, SULT1A2, SULT1A4, SULT1A3, DUOX1, DUOX2, ADHFE1, ADH6, ADH1A, ADH7, ADH1B, ADH5, ADH4, ADH1C, TYR, TH, GPT2, GPT, CHPF, CHSY1, CSGALNACT1, CSGALNACT2, CHSY3, AKR1A1, GGT5, NQO1, GSTM2